Lactobacillus pontis UMB0683 21837 8 53 1 (ModelSEED/AGORA2_models): Glycolysis / Gluconeogenesis
Organism: Limosilactobacillus pontis
17 reactions and 23 genes.
The model file names no subsystems; reactions are grouped by the subsystem or pathway that their identifiers have in BiGG, VMH, KEGG or MetaCyc, so a group may be only a fragment of its pathway.

- D-Glycerate 2-phosphate <-> H2O + Phosphoenolpyruvate in the cytoplasm. Enolase (EC 4.2.1.11), encoded by CK797_RS03360. Rhea 10167; KEGG R00658; MetaNetX MNXR97932.
- ADP + H+ + Phosphoenolpyruvate -> ATP + Pyruvate in the cytoplasm. Pyruvate Kinase (EC 2.7.1.40), encoded by CK797_RS05595. Rhea 18160; KEGG R00200; MetaNetX MNXR103371.
- L-lactate + NAD+ <-> H+ + NADH + Pyruvate in the cytoplasm. L-Lactate Dehydrogenase (EC 1.1.1.27), encoded by CK797_RS01525 or CK797_RS06585 or CK797_RS00540 or CK797_RS05750 or CK797_RS04860. Rhea 23447; KEGG R00703; MetaNetX MNXR101040.
- ATP + H2O + Pyruvate -> AMP + 2 H+ + Phosphoenolpyruvate + phosphate in the cytoplasm. phosphoenolpyruvate synthase (EC 2.7.9.2), encoded by CK797_RS06245. MetaNetX MNXR4414.
- beta D-glucose <-> D-glucose in the cytoplasm. aldose 1-epimerase (glucose), reversible (EC 5.1.3.3), encoded by CK797_RS04015 or CK797_RS06070. MetaNetX MNXR93728.
- ATP + D-glucose -> ADP + D-Glucose 6-phosphate + H+ in the cytoplasm. Hexokinase (D-Glucose:ATP) (EC 2.7.1.1, 2.7.1.2), encoded by CK797_RS01230. Rhea 17828; KEGG R00299; MetaNetX MNXR100612.
- D-Glucose 6-phosphate <-> D-Fructose 6-phosphate in the cytoplasm. Glucose-6-Phosphate Isomerase (EC 5.3.1.9), encoded by CK797_RS02580 or CK797_RS03205. MetaNetX MNXR102535.
- beta-D-glucose 6-phosphate <-> D-Fructose 6-phosphate in the cytoplasm. beta-D-Glucose 6-phosphate ketol-isomerase (EC 5.3.1.9), encoded by CK797_RS02580 or CK797_RS03205. MetaNetX MNXR82946.
- ATP + D-Fructose 6-phosphate -> ADP + D-Fructose 1,6-bisphosphate + H+ in the cytoplasm. Phosphofructokinase (EC 2.7.1.11), no gene assigned. MetaNetX MNXR102507.
- Dihydrolipolprotein + NAD+ -> H+ + Lipoylprotein + NADH in the cytoplasm. glycine-cleavage complex (EC 1.8.1.4), encoded by (CK797_RS02945 and unknown genes and CK797_RS02945). MetaNetX MNXR2572.
- ATP + beta D-glucose -> ADP + beta-D-glucose 6-phosphate + H+ in the cytoplasm. ATPD-glucose 6-phosphotransferase (EC 2.7.1.1), encoded by CK797_RS01230. MetaNetX MNXR5673.
- beta D-Glucose 1-phosphate <-> beta-D-glucose 6-phosphate in the cytoplasm. phosphoglucomutase (EC 5.4.2.2), encoded by CK797_RS01795. MetaNetX MNXR6562.
- dihydrolipoamide + NAD+ -> H+ + lipoamide + NADH in the cytoplasm. pyruvate dehydrogenase (dihydrolipoamide dehydrogenase) (EC 1.8.1.4), encoded by CK797_RS07955 or CK797_RS04770. MetaNetX MNXR55548.
- D-Glycerate 2-phosphate <-> 3-Phospho-D-glycerate in the cytoplasm. Phosphoglycerate Mutase (EC 5.4.2.1, 5.4.2.11, 5.4.2.12), encoded by CK797_RS08660 or CK797_RS03825. Rhea 15904; KEGG R01518; MetaNetX MNXR102547.
- 3-Phospho-D-glycerate + ATP <-> 3-Phospho-D-glyceroyl phosphate + ADP in the cytoplasm. Phosphoglycerate Kinase (EC 2.7.2.3), encoded by CK797_RS03370. Rhea 14804; KEGG R01512; MetaNetX MNXR102538.
- Glyceraldehyde 3-phosphate + NAD+ + phosphate <-> 3-Phospho-D-glyceroyl phosphate + H+ + NADH in the cytoplasm. Glyceraldehyde-3-Phosphate Dehydrogenase (EC 1.2.1.12, 1.2.1.59), encoded by CK797_RS03375. Rhea 10303; KEGG R01061; MetaNetX MNXR100040.
- Dihydroxyacetone phosphate <-> Glyceraldehyde 3-phosphate in the cytoplasm. Triose-Phosphate Isomerase (EC 5.3.1.1), encoded by CK797_RS00185 or CK797_RS03365. KEGG R01015; MetaNetX MNXR104918.